Reactions with no subsystem in Anaerococcus tetradius MJR8151
Subsystem of AGORA2 Anaerococcus tetradius MJR8151, a genome-scale metabolic model of Anaerococcus tetradius MJR8151, version 2.01. It holds 6 reactions and 9 genes.

reaction | equation | compartment | EC | gene rule | PMID
ATPS4: ATP synthase (four protons for one ATP) | ADP [cytosol] + 4 H+ [extracellular space] + phosphate [cytosol] => ATP [cytosol] + H2O [cytosol] + 3 H+ [cytosol] | several | 3.6.3.14 | - | -
CYTBD: cytochrome oxidase bd (ubiquinol-8: 2 protons) | 2 H+ [cytosol] + 0.5 O2 [cytosol] + Ubiquinol-8 [cytosol] => H2O [cytosol] + 2 H+ [extracellular space] + Ubiquinone-8 [cytosol] | several | 1.10.3.14 | unknown genes and (HMPREF3200_RS06055 or HMPREF3200_RS09040 or HMPREF3200_RS08500) and unknown gene and (HMPREF3200_RS05410 or HMPREF3200_RS07655 or HMPREF3200_RS06050 or HMPREF3200_RS08505) and unknown gene | -
NO3R1: Nitrate reductase (Ubiquinol-8) | 2 H+ [cytosol] + Nitrate [cytosol] + Ubiquinol-8 [cytosol] => H2O [cytosol] + 2 H+ [extracellular space] + Nitrite [cytosol] + Ubiquinone-8 [cytosol] | several | 1.7.99.4 | HMPREF3200_RS03730 and unknown genes | -
NTRIR2x: nitrite Reductase (NADH) | 5 H+ + 3 NADH + Nitrite => 2 H2O + 3 NAD+ + Ammonium | cytosol | 1.7.1.15 | HMPREF3200_RS00225 | -
NTRIR2y: Nitrite reductase (NADP) | 5 H+ + 3 NADPH + Nitrite => 2 H2O + 3 NADP+ + Ammonium | cytosol | 1.7.1.4 | HMPREF3200_RS00225 | -
bio1 | 0.0030965 10-Formyltetrahydrofolate + 0.0030965 2-Demethylmenaquinone 8 + 0.0030965 5-Methyltetrahydrofolate + 0.0030965 acyl carrier protein + 0.025011 Peptidoglycan polymer (n subunits) + 0.0030965 Adenosylcobalamin + 0.42793 L-alanine + 0.0030965 S-Adenosyl-L-methionine + 0.2467 L-arginine + 0.20083 L-asparagine + 0.20083 L-aspartate + 40.1102 ATP + 0.0030965 calcium(2+) + 0.0030965 Chloride + 0.010648 cardiolipin (tetraoctadecanoyl, n-C18:0) + 0.010648 cardiolipin (14-methyl-hexadecanoyl, anteiso-C17) + 0.010648 cardiolipin (15-methyl-hexadecanoyl, iso-C17) + 0.0030965 CoA + 0.0030965 Co2+ + 0.084104 CTP + 0.0030965 Cu2+ + 0.076147 L-cysteine + 0.02099 dATP + 0.011056 dCTP + 0.011056 dGTP + DNA replication + 0.02099 dTTP + 0.0030965 FAD + 0.0030965 Fe2+ + 0.0030965 Fe3+ + 0.21909 L-glutamine + 0.21909 L-glutamate + 0.50987 Glycine + 0.001806 glycerol teichoic acid (n=45), linked, unsubstituted + 0.001806 glycerol teichoic acid (n=45), linked, D-ala substituted + 0.001806 glycerol teichoic acid (n=45), linked, glucose substituted + 0.0030965 Reduced glutathione + 0.13541 GTP + 35.5403 H2O + 0.079264 L-histidine + 0.2418 L-isoleucine + 0.0030965 potassium + 0.37539 L-leucine + 0.28544 L-lysine + 0.1278 L-methionine + 0.0030965 magnesium + 0.0030965 Mn2+ + 0.0030965 Menaquinone 8 + 0.0030965 NAD+ + 0.0030965 NADP+ + 0.010648 phosphatidylethanolamine (dioctadecanoyl, n-C18:0) + 0.010648 Phosphatidylethanolamine (14-methyl-hexadecanoyl, anteiso-C17) + 0.010648 Phosphatidylethanolamine (15-methyl-hexadecanoyl, iso-C17) + 0.010648 Phosphatidylglycerol (dioctadecanoyl, n-C18:0) + 0.010648 Phosphatidylglycerol (14-methyl-hexadecanoyl, anteiso-C17) + 0.010648 Phosphatidylglycerol (15-methyl-hexadecanoyl, iso-C17) + 0.15452 L-phenylalanine + 0.0030965 Protoheme + 0.18435 L-proline + Protein biosynthesis + 0.0030965 Putrescine + 0.0030965 Pyridoxal 5-phosphate + 0.0030965 Ubiquinone-8 + 0.0030965 Riboflavin + RNA transcription + 0.17946 L-serine + 0.0030965 Siroheme + 0.0030965 sulfate + 0.0030965 Spermidine + 0.001885 minor teichoic acid (acetylgalactosamine glucose phosphate, n=30) + 0.0030965 5,6,7,8-Tetrahydrofolate + 0.0030965 Thiamine diphosphate + 0.21107 L-threonine + 0.047202 L-tryptophan + 0.12068 L-tyrosine + 0.025011 Undecaprenyl diphosphate + 0.090832 UTP + 0.35223 L-valine + 0.0030965 Zinc => 0.025011 Peptidoglycan polymer (n-1 subunits) + 40 ADP + 0.0030965 apoprotein + Produced biomass + 0.0030965 Cobinamide + 0.0030965 5,6-Dimethylbenzimidazole + 40 H+ + 39.9969 phosphate + 0.48461 Diphosphate | cytosol | - | - | -

Genes: HMPREF3200_RS06055, HMPREF3200_RS09040, HMPREF3200_RS08500, HMPREF3200_RS05410, HMPREF3200_RS07655, HMPREF3200_RS06050, HMPREF3200_RS08505, HMPREF3200_RS03730, HMPREF3200_RS00225